KBase model GCF_000252855.1: Propanoate metabolism
Organism: Riemerella anatipestifer ATCC 11845 = DSM 15868
4 reactions and 1 gene.
The model file names no subsystems; reactions are grouped by the subsystem or pathway that their identifiers have in BiGG, VMH, KEGG or MetaCyc, so a group may be only a fragment of its pathway.

- PPi + Propionyladenylate -> ATP + Propionate in the cytosol. ATP:propanoate adenylyltransferase (EC 6.2.1.1, 6.2.1.17), encoded by RA0C_RS02475.
- ATP + CoA + Propionate <-> ADP + Phosphate + Propionyl-CoA in the cytosol. Propanoate:CoA ligase (ADP-forming) (EC 6.2.1.13), encoded by RA0C_RS02475.
- CoA + Propionyladenylate -> AMP + H+ + Propionyl-CoA in the cytosol. Propionyladenylate:CoA propionyltransferase (EC 6.2.1.1, 6.2.1.17), encoded by RA0C_RS02475.
- H+ + D-methylmalonyl-CoA -> CO2 + Propionyl-CoA in the cytosol. (S)-methylmalonyl-CoA carboxy-lyase (propanoyl-CoA-forming) (EC 4.1.1.41, 4.1.1.94, 7.2.4.3), no gene assigned.